SRR22360817_bin.3 (ParkinsonLab/Chicken_microbiome): Escherichia coli serotype O:85/Salmonella enterica serotype O:17 O antigen biosynthesis
Organism: an organism or community that the file does not name
3 reactions and 1 gene.
The model file names no subsystems; reactions are grouped by the subsystem or pathway that their identifiers have in BiGG, VMH, KEGG or MetaCyc, so a group may be only a fragment of its pathway.

- H2O + UDP-N-acetylglucosamine → UDP + N-Acetyl-D-mannosamine in the cytosol. UDP-N-acetyl-D-glucosamine 2-epimerase (EC 5.1.3.14), encoded by k141_72808_3598_4695.
- UDP-N-acetylglucosamine ⇌ UDP-N-acetyl-D-mannosamine in the cytosol. UDP-N-acetyl-D-glucosamine 2-epimerase (EC 5.1.3.14), encoded by k141_72808_3598_4695.
- H2O + UDP-N-acetyl-D-mannosamine → UDP + N-Acetyl-D-mannosamine in the cytosol. N-acetyl-D-mannosamine N-acetylmannosaminohydrolase (EC 5.1.3.14), encoded by k141_72808_3598_4695.